Lactobacillus buchneri NRRL B-30929 (Tjmoutinho/Lactobacillus): Glycine, serine and threonine metabolism
Organism: Lentilactobacillus buchneri NRRL B-30929
18 reactions and 29 genes.
The model file names no subsystems; reactions are grouped by the subsystem or pathway that their identifiers have in BiGG, VMH, KEGG or MetaCyc, so a group may be only a fragment of its pathway.

reaction | equation | compartment | EC | gene rule | PMID
ATP:L-aspartate 4-phosphotransferase | ATP + L-Aspartate <-> ADP + 4-Phospho-L-aspartate | cytosol | 2.7.2.4 | (511437_._3_._peg_._2083 or 511437_._3_._peg_._2406) or 511437_._3_._peg_._1858 | -
L-Aspartate-4-semialdehyde:NADP+ oxidoreductase (phosphorylating) | NADPH + H+ + 4-Phospho-L-aspartate -> NADP + Phosphate + L-Aspartate4-semialdehyde | cytosol | 1.2.1.11 | 511437_._3_._peg_._2076 or 511437_._3_._peg_._2076 | -
L-Homoserine:NAD+ oxidoreductase | NAD + L-Homoserine <-> NADH + H+ + L-Aspartate4-semialdehyde | cytosol | 1.1.1.3 | 511437_._3_._peg_._2407 or 511437_._3_._peg_._2407 | -
L-Homoserine:NADP+ oxidoreductase | NADP + L-Homoserine <-> NADPH + H+ + L-Aspartate4-semialdehyde | cytosol | 1.1.1.3 | 511437_._3_._peg_._2407 or 511437_._3_._peg_._2407 | -
ATP:(R)-glycerate 3-phosphotransferase | ATP + Glycerate <-> ADP + H+ + 3-Phosphoglycerate | cytosol | 2.7.1.31 | 511437_._3_._peg_._2467 or 511437_._3_._peg_._2351 | -
3-Phospho-D-glycerate:NAD+ 2-oxidoreductase | NAD + 3-Phosphoglycerate <-> NADH + H+ + 3-Phosphonooxypyruvate | cytosol | 1.1.1.95 | 511437_._3_._peg_._1698 or 511437_._3_._peg_._2205 or 511437_._3_._peg_._344 or 511437_._3_._peg_._717 or 511437_._3_._peg_._896 | -
3-Phosphoserine:2-oxoglutarate aminotransferase | 2-Oxoglutarate + phosphoserine <-> L-Glutamate + 3-Phosphonooxypyruvate | cytosol | 2.6.1.52 | 511437_._3_._peg_._345 | -
D-Glycerate:NADP+ 2-oxidoreductase | NADP + Glycerate <-> NADPH + H+ + Hydroxypyruvate | cytosol | 1.1.1.79, 1.1.1.81 | (511437_._3_._peg_._118 or 511437_._3_._peg_._261) or (511437_._3_._peg_._118 or 511437_._3_._peg_._261) | -
D-Glycerate:NAD+ 2-oxidoreductase | NAD + Glycerate <-> NADH + H+ + Hydroxypyruvate | cytosol | 1.1.1.26, 1.1.1.29, 1.1.1.81 | (511437_._3_._peg_._118 or 511437_._3_._peg_._261) or (511437_._3_._peg_._118 or 511437_._3_._peg_._261) or (511437_._3_._peg_._118 or 511437_._3_._peg_._261) | -
ATP:L-homoserine O-phosphotransferase | ATP + L-Homoserine <-> ADP + H+ + O-Phospho-L-homoserine | cytosol | 2.7.1.39 | 511437_._3_._peg_._1575 or 511437_._3_._peg_._2409 | -
O-phospho-L-homoserine phosphate-lyase (adding water;L-threonine-forming) | H2O + O-Phospho-L-homoserine -> Phosphate + L-Threonine | cytosol | 4.2.3.1, 4.2.99.2 | 511437_._3_._peg_._2408 | -
rxn12191 | NADP + Choline <-> NADPH + H+ + Betaine aldehyde | cytosol | 1.1.1.-, 1.1.1.1 | 511437_._3_._peg_._1284 or 511437_._3_._peg_._1414 or 511437_._3_._peg_._1883 or 511437_._3_._peg_._2242 or 511437_._3_._peg_._897 | -
choline dehydrogenase | NAD + Choline <-> NADH + H+ + Betaine aldehyde | cytosol | 1.1.1.1 | 511437_._3_._peg_._1284 or 511437_._3_._peg_._1414 or 511437_._3_._peg_._1883 or 511437_._3_._peg_._2242 or 511437_._3_._peg_._897 | -
D-serine ammonia-lyase | D-Serine -> NH3 + Pyruvate | cytosol | 4.3.1.18 | 511437_._3_._peg_._2356 or 511437_._3_._peg_._2357 | -
S-Adenosyl-L-methionine:glycine N-methyltransferase | S-Adenosyl-homocysteine + H+ + Sarcosine -> S-Adenosyl-L-methionine + Glycine | cytosol | 2.1.1.156, 2.1.1.162, 2.1.1.20 | - | -
5,10-Methylenetetrahydrofolate:glycine hydroxymethyltransferase | H2O + Glycine + 5-10-Methylenetetrahydrofolate <-> L-Serine + Tetrahydrofolate | cytosol | 2.1.2.1 | 511437_._3_._peg_._949 | -
L-serine hydro-lyase [adding 1-C-(indol-3-yl)glycerol 3-phosphate; L-tryptophan and glyceraldehyde-3-phosphate-forming] | L-Serine + Indoleglycerol phosphate -> H2O + L-Tryptophan + Glyceraldehyde3-phosphate | cytosol | 4.2.1.20 | 511437_._3_._peg_._2305 and 511437_._3_._peg_._2306 | -
S-aminomethyldihydrolipoylprotein:(6S)-tetrahydrofolate aminomethyltransferase (ammonia-forming) | Tetrahydrofolate + S-Aminomethyldihydrolipoylprotein -> NH3 + 5-10-Methylenetetrahydrofolate + Dihydrolipolprotein | cytosol | 2.1.2.10 | 511437_._3_._peg_._446 | -

Genes: 511437_._3_._peg_._2083, 511437_._3_._peg_._2406, 511437_._3_._peg_._1858, 511437_._3_._peg_._2467, 511437_._3_._peg_._2351, 511437_._3_._peg_._949, 511437_._3_._peg_._2407, 511437_._3_._peg_._2076, 511437_._3_._peg_._118, 511437_._3_._peg_._261, 511437_._3_._peg_._1575, 511437_._3_._peg_._2409, 511437_._3_._peg_._1284, 511437_._3_._peg_._1414, 511437_._3_._peg_._1883, 511437_._3_._peg_._2242, 511437_._3_._peg_._897, 511437_._3_._peg_._2408, 511437_._3_._peg_._1698, 511437_._3_._peg_._2205, 511437_._3_._peg_._344, 511437_._3_._peg_._717, 511437_._3_._peg_._896, 511437_._3_._peg_._446, 511437_._3_._peg_._2356, 511437_._3_._peg_._2357, 511437_._3_._peg_._2305, 511437_._3_._peg_._2306, 511437_._3_._peg_._345